Fatty acid biosynthesis in Lacticaseibacillus paracasei subsp. paracasei Lpp70
Subsystem of Lactobacillus paracasei subsp. paracasei Lpp70 (Tjmoutinho/Lactobacillus), a genome-scale metabolic model of Lacticaseibacillus paracasei subsp. paracasei Lpp70. It holds 11 reactions and 4 genes.
The model file names no subsystems; reactions are grouped by the subsystem or pathway that their identifiers have in BiGG, VMH, KEGG or MetaCyc, so a group may be only a fragment of its pathway.

- CoA + H+ + hexadecanoyl-acp <-> Palmitoyl-CoA + ACP in the cytosol. [Acyl-carrier-protein] acetyltransferase, encoded by 1256198_._3_._peg_._2754.
- H+ + Malonyl-CoA + ACP <-> CoA + Malonyl-acyl-carrierprotein- in the cytosol. Malonyl-CoA:[acyl-carrier-protein] S-malonyltransferase (EC 2.3.1.39, 2.3.1.85, 2.3.1.86), encoded by 1256198_._3_._peg_._2754.
- Butyryl-ACP + Malonyl-acyl-carrierprotein- -> CO2 + 3-Oxohexanoyl-[acp] + ACP in the cytosol. butyryl-[acyl-carrier protein]:malonyl-[acyl-carrier-protein] C-acyltransferase (decarboxylating) (EC 2.3.1.179, 2.3.1.180, 2.3.1.41), encoded by 1256198_._3_._peg_._1937 and 1256198_._3_._peg_._2283.
- Acetyl-CoA + ACP <-> CoA + Acetyl-ACP in the cytosol. acetyl-CoA:[acyl-carrier-protein] S-acetyltransferase (EC 2.3.1.179, 2.3.1.180, 2.3.1.38), encoded by 1256198_._3_._peg_._1937 and 1256198_._3_._peg_._2283.
- Malonyl-acyl-carrierprotein- + Acetyl-ACP -> CO2 + Acetoacetyl-ACP + ACP in the cytosol. Acyl-[acyl-carrier-protein]:malonyl-[acyl-carrier-protein] C-acyltransferase (decarboxylating) (EC 2.3.1.179, 2.3.1.180, 2.3.1.41), encoded by 1256198_._3_._peg_._1937 and 1256198_._3_._peg_._2283.
- H+ + Hexanoyl-ACP + Malonyl-acyl-carrierprotein- -> CO2 + 3-oxooctanoyl-acp + ACP in the cytosol. hexanoyl-[acyl-carrier protein]:malonyl-[acyl-carrier-protein] C-acyltransferase (decarboxylating) (EC 2.3.1.179, 2.3.1.180, 2.3.1.41), encoded by 1256198_._3_._peg_._1937 and 1256198_._3_._peg_._2283.
- Decanoyl-ACP + Malonyl-acyl-carrierprotein- -> CO2 + 3-oxododecanoyl-acp + ACP in the cytosol. Decanoyl-[acyl-carrier protein]:malonyl-[acyl-carrier-protein] C-acyltransferase (decarboxylating) (EC 2.3.1.179, 2.3.1.180, 2.3.1.41), encoded by 1256198_._3_._peg_._1937 and 1256198_._3_._peg_._2283.
- Dodecanoyl-ACP + Malonyl-acyl-carrierprotein- -> CO2 + 3-oxotetradecanoyl-acp + ACP in the cytosol. dodecanoyl-[acyl-carrier-protein]:malonyl-[acyl-carrier-protein] C-acyltransferase (decarboxylating) (EC 2.3.1.179, 2.3.1.180, 2.3.1.41), encoded by 1256198_._3_._peg_._1937 and 1256198_._3_._peg_._2283.
- Myristoyl-ACP + Malonyl-acyl-carrierprotein- -> CO2 + 3-oxohexadecanoyl-acp + ACP in the cytosol. Tetradecanoyl-[acyl-carrier protein]:malonyl-[acyl-carrier-protein] C-acyltransferase (decarboxylating) (EC 2.3.1.179, 2.3.1.180, 2.3.1.41), encoded by 1256198_._3_._peg_._1937 and 1256198_._3_._peg_._2283.
- Octanoyl-ACP + Malonyl-acyl-carrierprotein- -> CO2 + 3-oxodecanoyl-acp + ACP in the cytosol. Octanoyl-[acyl-carrier protein]:malonyl-[acyl-carrier-protein] C-acyltransferase (decarboxylating) (EC 2.3.1.179, 2.3.1.180, 2.3.1.41), encoded by 1256198_._3_._peg_._1937 and 1256198_._3_._peg_._2283.
- ATP + Acetyl-CoA + H2CO3 <-> ADP + Phosphate + H+ + Malonyl-CoA in the cytosol. Acetyl-CoA:carbon-dioxide ligase (ADP-forming) (EC 6.4.1.2), encoded by 1256198_._3_._peg_._22.

Genes: 1256198_._3_._peg_._1937, 1256198_._3_._peg_._2283, 1256198_._3_._peg_._2754, 1256198_._3_._peg_._22